One subsystem of EMBL GEMs Prevotella aurantiaca JCM 15754, a genome-scale metabolic model of Prevotella aurantiaca JCM 15754: 5 reactions and 3 genes.
The model file names no subsystems; reactions are grouped by the subsystem or pathway that their identifiers have in BiGG, VMH, KEGG or MetaCyc, so a group may be only a fragment of its pathway.

- ATP + Deamino-NAD+ + L-Glutamine + H2O => AMP + L-Glutamate + H+ + NAD+ + Diphosphate in the cytosol. Nicotinate-mononucleotide adenylyltransferase (EC 6.3.5.1), encoded by WP_024999720.1.
- H2O + NMN => Phosphate + N Ribosylnicotinamide C11H15N2O5 in the cytosol. Nicotinamide ribonucleotide phosphohydrolase (EC 3.1.3.5), encoded by HXN26_RS04505 or WP_025001200.1.
- Phosphate + N Ribosylnicotinamide C11H15N2O5 <=> H+ + Nicotinamide + Alpha-D-Ribose 1-phosphate in the cytosol. Purine nucleoside phosphorylase (EC 2.4.2.1), no gene assigned.
- H+ + Nicotinate + Alpha-D-Ribose 1-phosphate => Phosphate + Nicotinate D-ribonucleoside in the cytosol. Nucleotide phosphatase (EC 2.4.2.1), no gene assigned.
- ATP + Nicotinate D-ribonucleoside => ADP + H+ + Nicotinate D-ribonucleotide in the cytosol. Nicotinate D-ribonucleotide synthase (ATP) (EC 2.7.1.173), encoded by HXN26_RS04505 or WP_025001200.1.

Genes: WP_024999720.1, HXN26_RS04505, WP_025001200.1

Subsystem: NAD Metabolism